One subsystem of modelTryMod (ZenglerLab/Thauera), a genome-scale metabolic model of an organism or community that the file does not name: 5 reactions and 8 genes.

1. Inorganic diphosphatase, EC 3.6.1.1
   Diphosphate + H2O => H+ + 2 Phosphate  (cytosol)
   Genes: (TMZ1T_RS14410) or (TMZ1T_RS11270) or (TMZ1T_RS06330)

2. Isocitrate lyase, EC 4.1.3.1
   Isocitrate => Glyoxylate + Succinate  (cytosol)
   Genes: TMZ1T_RS06105

3. Malate synthase, EC 2.3.3.9
   Acetyl-CoA + Glyoxylate + H2O => H+ + L-Malate + Coenzyme A  (cytosol)
   Genes: TMZ1T_RS15010

4. Malic enzyme (NADP), EC 1.1.1.40
   L-Malate + Nicotinamide adenine dinucleotide phosphate => Nicotinamide adenine dinucleotide phosphate - reduced + Pyruvate + CO2  (cytosol)
   Genes: (TMZ1T_RS05345) or (TMZ1T_RS07785)

5. Phosphoenolpyruvate carboxylase, EC 4.1.1.31
   Phosphoenolpyruvate + H2O + CO2 => H+ + Phosphate + Oxaloacetate  (cytosol)
   Genes: TMZ1T_RS07065

Genes: TMZ1T_RS14410, TMZ1T_RS11270, TMZ1T_RS06330, TMZ1T_RS06105, TMZ1T_RS07065, TMZ1T_RS15010, TMZ1T_RS05345, TMZ1T_RS07785

Subsystem: Anaplerotic Reactions